One subsystem of metaCycRxns (SysBioChalmers/RAVEN), a genome-scale metabolic model of an organism or community that the file does not name: 4 reactions.

1. S-adenosyl-L-methionine:isoflavone 4'-O-methyltransferase, EC 2.1.1.212
   2,7,4'-Trihydroxyisoflavanone + S-Adenosyl-L-methionine -> S-Adenosyl-homocysteine + 2,7-Dihydroxy-4'-methoxyisoflavanone + H+
   Evidence: PMID 12610212

2. 2,7-dihydroxy-4'-methoxyisoflavanone hydro-lyase
   2,7-Dihydroxy-4'-methoxyisoflavanone -> Formononetin + H2O

3. 2,7,4'-trihydroxyisoflavanone hydro-lyase (daidzein-forming), EC 4.2.1.105
   2,7,4'-Trihydroxyisoflavanone -> Daidzein + H2O

4. diadzein 4'-O-methyltransferase, EC 2.1.1.46
   Daidzein + S-Adenosyl-L-methionine -> S-Adenosyl-homocysteine + Formononetin + H+
   Evidence: PMID 4452353

Subsystem: formononetin biosynthesis